A KEGG organism pathway
Organism: Streptococcus suis A7 (serotype 2) (Prokaryotes > Bacteria > Bacilli > Streptococcus)
Derived from the reference map by orthology, which does not show that the pathway is active here.

## Reactions
  L-Methionine => S-Adenosyl-L-methionine. Orthophosphate + Diphosphate + S-Adenosyl-L-methionine <=> ATP + L-Methionine + H2O (R00177, EC 2.5.1.6). Catalysed by S-adenosylmethionine synthetase: SSUA7_1453.
  cis-beta-D-Glucosyl-2-hydroxycinnamate => cis-2-Hydroxycinnamate. cis-beta-D-Glucosyl-2-hydroxycinnamate + H2O <=> cis-2-Hydroxycinnamate + D-Glucose (R04998, EC 3.2.1.21). Catalysed by beta-glucosidase: SSUA7_1955, SSUA7_1957.

The pathway described above: Biosynthesis of various plant secondary metabolites - Streptococcus suis A7 (serotype 2)
KEGG pathway ssf00999
Class: Metabolism > Biosynthesis of other secondary metabolites
